allWorkspace (diCenzo-GC/Tn-Core): Histidine metabolism
Organism: an organism or community that the file does not name
10 reactions and 12 genes.
The model file names no subsystems; reactions are grouped by the subsystem or pathway that their identifiers have in BiGG, VMH, KEGG or MetaCyc, so a group may be only a fragment of its pathway.

1. 5-Amino-2-oxopentanoate:2-oxoglutarate aminotransferase, EC 2.6.1.9
   2-Oxoglutarate + L-histidinol-phosphate ⇌ L-Glutamate + imidazole acetol-phosphate  (cytosol)
   Genes: smc03885 and (sma0387)
   Note: PROTEIN_ASSOCIATION:(hisC2 and (smc02393 or hisC1 or hisC3));KEGG_RID:R03243;PROTEIN_CLASS:2.6.1.9

2. 1-(5-Phospho-D-ribosyl)-ATP:pyrophosphate phosphoribosyl-transferase, EC 2.4.2.17
   ATP + PRPP → PPi + Phosphoribosyl-ATP  (cytosol)
   Genes: smc00917 and smc00918
   Note: PROTEIN_ASSOCIATION:(hisG and hisZ);KEGG_RID:R01071;PROTEIN_CLASS:2.4.2.17

3. Phosphoribosyl-ATP pyrophosphohydrolase, EC 3.6.1.31
   H2O + Phosphoribosyl-ATP → PPi + Phosphoribosyl-AMP  (cytosol)
   Genes: smc02568 and smc01004
   Note: PROTEIN_ASSOCIATION:(hisE and hisI);KEGG_RID:R04035;PROTEIN_CLASS:3.6.1.31

4. 1-(5-phospho-D-ribosyl)-AMP 1,6-hydrolase, EC 3.5.4.19
   H2O + Phosphoribosyl-AMP ⇌ phosphoribosylformiminoaicar-phosphate  (cytosol)
   Genes: smc02568 and smc01004
   Note: PROTEIN_ASSOCIATION:(hisE and hisI);KEGG_RID:R04037;PROTEIN_CLASS:3.5.4.19

5. N-(5'-Phospho-D-ribosylformimino)-5-amino-1-, EC 5.3.1.16
   phosphoribosylformiminoaicar-phosphate ⇌ phosphoribulosylformimino-AICAR-phosphate  (cytosol)
   Genes: smc02570
   Note: PROTEIN_ASSOCIATION:hisA;KEGG_RID:R04640;PROTEIN_CLASS:5.3.1.16

6. Imidazole-glycerol-3-phosphate synthase, EC 2.4.2.-, 4.1.3.-, 4.3.2.10
   L-Glutamine + phosphoribulosylformimino-AICAR-phosphate → H+ + L-Glutamate + AICAR + D-erythro-imidazol-glycerol-phosphate  (cytosol)
   Genes: smc02569 and smc02572
   Note: PROTEIN_ASSOCIATION:(hisF and hisH);KEGG_RID:R04558

7. D-erythro-1-(Imidazol-4-yl)glycerol 3-phosphate hydro-lyase, EC 4.2.1.19
   D-erythro-imidazol-glycerol-phosphate → H2O + imidazole acetol-phosphate  (cytosol)
   Genes: smc02574
   Note: PROTEIN_ASSOCIATION:hisB;KEGG_RID:R03457;PROTEIN_CLASS:4.2.1.19

8. L-Histidinol-phosphate phosphohydrolase, EC 3.1.3.15
   H2O + L-histidinol-phosphate → H+ + Phosphate + L-Histidinol  (cytosol)
   Genes: smc04042
   Note: PROTEIN_ASSOCIATION:(Sma0483 or Smc04042);KEGG_RID:R03013;PROTEIN_CLASS:3.1.3.15

9. L-Histidinol:NAD+ oxidoreductase, EC 1.1.1.23
   NAD + L-Histidinol ⇌ H+ + NADH + L-Histidinal  (cytosol)
   Genes: smc02307
   Note: PROTEIN_ASSOCIATION:(hisD2 or hisD);KEGG_RID:R03012;PROTEIN_CLASS:1.1.1.23

10. L-Histidinal:NAD+ oxidoreductase, EC 1.1.1.23
   H2O + NAD + L-Histidinal → 2 H+ + NADH + L-Histidine  (cytosol)
   Genes: smc02307
   Note: PROTEIN_ASSOCIATION:(hisD2 or hisD);KEGG_RID:R01163;PROTEIN_CLASS:1.1.1.23

Genes: smc02568, smc01004, smc02570, smc03885, sma0387, smc02307, smc02574, smc00917, smc00918, smc02569, smc02572, smc04042